# Benzoate degradation - Clostridium sp. MD294
KEGG pathway clod00362
Organism: Clostridium sp. MD294 (Prokaryotes > Bacteria > Clostridia > Clostridium)
Projected from a reference pathway through KEGG orthologs, so not all of it need apply to this organism.
Only part of this genome's gene assignments is listed here.
Class: Metabolism > Xenobiotics biodegradation and metabolism

Reactions:
* Cyclohexane-1-carboxylate => Cyclohexane-1-carbonyl-CoA. Succinyl-CoA + Cyclohexane-1-carboxylate <=> Succinate + Cyclohexane-1-carbonyl-CoA (R13299, EC 2.3.1.315). Catalysed by succinyl-CoA:cyclohexane-1-carboxylate CoA transferase: C820_001181.
* 2-Carboxy-2,5-dihydro-5-oxofuran-2-acetate <=> 2-Oxo-2,3-dihydrofuran-5-acetate. 2-Carboxy-2,5-dihydro-5-oxofuran-2-acetate <=> 2-Oxo-2,3-dihydrofuran-5-acetate + CO2 (R03470, EC 4.1.1.44). Catalysed by 4-carboxymuconolactone decarboxylase: C820_001283.
